Pathway: Butanoate metabolism - Sulfolobus sp. S-194
KEGG pathway sull00650
Organism: Sulfolobus sp. S-194 (Prokaryotes > Archaea > Thermoproteota > Sulfolobus)
Genes are placed on KEGG's reference pathway by orthology. The organism may not use every step.
Only part of this genome's gene assignments is listed here.
Class: Metabolism > Carbohydrate metabolism

[Reactions]
  Acetyl-CoA <=> Acetoacetyl-CoA. 2 Acetyl-CoA <=> CoA + Acetoacetyl-CoA (R00238, EC 2.3.1.9). Catalysed by acetyl-CoA C-acetyltransferase: EWF20_01150, EWF20_01320, EWF20_03930, EWF20_08785, EWF20_11630, EWF20_11635, EWF20_14290.
  Acetoacetyl-CoA + Acetyl-CoA => (S)-3-Hydroxy-3-methylglutaryl-CoA. (S)-3-Hydroxy-3-methylglutaryl-CoA + CoA <=> Acetyl-CoA + H2O + Acetoacetyl-CoA (R01978, EC 2.3.3.10). Catalysed by hydroxymethylglutaryl-CoA synthase: EWF20_08780.
  4-Aminobutanoate <=> Succinate semialdehyde. 4-Aminobutanoate + 2-Oxoglutarate <=> Succinate semialdehyde + L-Glutamate (R01648, EC 2.6.1.19). Catalysed by 4-aminobutyrate aminotransferase: EWF20_05075.
  Acetoacetate => Acetoacetyl-CoA. ATP + Acetoacetate + CoA <=> AMP + Diphosphate + Acetoacetyl-CoA (R01357, EC 6.2.1.16). Catalysed by acetoacetyl-CoA synthetase: EWF20_01235.
  Succinate <=> Fumarate. Quinone + Succinate <=> Hydroquinone + Fumarate (R02164, EC 1.3.5.1). Catalysed by succinate dehydrogenase flavoprotein subunit: EWF20_03840; succinate dehydrogenase iron-sulfur subunit: EWF20_03845; succinate dehydrogenase cytochrome b subunit: EWF20_03850; succinate dehydrogenase subunit D: EWF20_03855.
  Pyruvate => (S)-2-Acetolactate. (S)-2-Acetolactate + CO2 <=> 2 Pyruvate (R00226, EC 2.2.1.6). Catalysed by acetolactate synthase I/II/III large subunit: EWF20_09310.
  Pyruvate => Acetyl-CoA. 2 Reduced ferredoxin + Acetyl-CoA + CO2 + 2 H+ <=> 2 Oxidized ferredoxin + Pyruvate + CoA (R01196, EC 1.2.7.1, 1.2.7.11). Catalysed by pyruvate ferredoxin oxidoreductase alpha subunit: EWF20_11560; pyruvate ferredoxin oxidoreductase beta subunit: EWF20_09770, EWF20_11555; pyruvate ferredoxin oxidoreductase delta subunit: EWF20_09760, EWF20_11565; pyruvate ferredoxin oxidoreductase gamma subunit: EWF20_09755, EWF20_11570; 2-oxoglutarate/2-oxoacid ferredoxin oxidoreductase subunit alpha: EWF20_13705, EWF20_14360; 2-oxoglutarate/2-oxoacid ferredoxin oxidoreductase subunit beta: EWF20_13700, EWF20_14355.
  Crotonoyl-CoA <=> (S)-3-Hydroxybutanoyl-CoA. (S)-3-Hydroxybutanoyl-CoA <=> Crotonoyl-CoA + H2O (R03026, EC 4.2.1.17). Catalysed by enoyl-CoA hydratase: EWF20_14280.
  Vinylacetyl-CoA <=> Crotonoyl-CoA (R03031, EC 5.3.3.3). Catalysed by 4-hydroxybutyryl-CoA dehydratase / vinylacetyl-CoA-Delta-isomerase: EWF20_01055, EWF20_10955.
  4-Hydroxybutyryl-CoA <=> Crotonoyl-CoA. 4-Hydroxybutyryl-CoA <=> Crotonoyl-CoA + H2O (R10782, EC 4.2.1.120). Catalysed by 4-hydroxybutyryl-CoA dehydratase / vinylacetyl-CoA-Delta-isomerase: EWF20_01055, EWF20_10955.
